EICOSANOID METABOLISM in an organism or community that the file does not name
Subsystem of reduced_model_S20 (LewisLabUCSD/iCHO3K), a genome-scale metabolic model of an organism or community that the file does not name. It holds 39 reactions and 42 genes.

reaction | equation | compartment | EC | gene rule | PMID
Arachidonate 5-lipoxygenase | 5-hydroperoxy-6-trans-8,11,14-cis-eicosatetraenoate -> h2o + leukotriene a4 cytosol | cytosol | 1.13.11.34 | Alox5 | -
Leukotriene A-4 hydrolase | h2o + leukotriene a4 cytosol -> 5,12-dihydroxy-6,8,10,14-eicosatetraenoic acid | cytosol | 3.3.2.6 | Lta4h | -
GapFill-R03866 | H+ + o2 + NADPH + 5,12-dihydroxy-6,8,10,14-eicosatetraenoic acid <-> h2o + NADP+ + w-hydroxyl leukotriene b4 | cytosol | - | LOC100755384 or LOC100761725 or LOC100773031 or LOC100773326 or LOC100774306 or LOC100774594 | -
Alcohol Dehydrogenase | NAD+ + w-hydroxyl leukotriene b4 <-> H+ + NADH + 20-oxo-leukotriene b4 | cytosol | - | Adhfe1 or LOC100767061 or Adh7 or Adh5 or LOC100767633 | -
RE3012 | h2o + NAD+ + 20-oxo-leukotriene b4 <-> 2 H+ + NADH + w-carboxy leukotriene b4 | cytosol | - | Aldh9a1 or LOC100757371 | -
RE3597 | H+ + NADPH + w-carboxy leukotriene b4 <-> NADP+ + 20-cooh-10,11-dihydro-ltb4 | cytosol | - | - | -
RE3437 | 10,11-dihydro-20-trihydroxy-leukotriene b4 <-> H+ + h2o + 20-cooh-10,11-dihydro-ltb4 | cytosol | - | - | -
RE3010 | NAD+ + 5,12-dihydroxy-6,8,10,14-eicosatetraenoic acid <-> H+ + NADH + 12-oxo-leukotriene b4 | cytosol | - | Chcr2 or LOC100752270 or Chcr1 or Cbr3 | -
RE3430 | H+ + NADPH + 12-oxo-leukotriene b4 <-> NADP+ + 10,11-dihydro-12-oxo-ltb4 | cytosol | - | - | -
RE3432 | H+ + NADPH + 10,11-dihydro-12-oxo-ltb4 <-> NADP+ + 10,11-dihydro-leukotriene b4 | cytosol | - | Chcr2 or LOC100752270 or Chcr1 or Cbr3 | -
RE3431 | 10,11-dihydro-leukotriene b4 <-> 10,11-dihydro-12-epi-leukotriene b4 | cytosol | - | - | -
RE3434 | H+ + o2 + NADPH + 10,11-dihydro-12-epi-leukotriene b4 -> h2o + NADP+ + 20-oh-10,11-dihydro-leukotriene b4 | cytosol | - | - | -
RE3436 | H+ + o2 + NADPH + 20-oh-10,11-dihydro-leukotriene b4 -> h2o + NADP+ + 10,11-dihydro-20-dihydroxy-ltb4 | cytosol | - | - | -
RE3435 | H+ + o2 + NADPH + 10,11-dihydro-20-dihydroxy-ltb4 -> h2o + NADP+ + 10,11-dihydro-20-trihydroxy-leukotriene b4 | cytosol | - | - | -
Carbonyl Reductase (NADPH) | NADP+ + 10,11-dihydro-12-epi-leukotriene b4 <-> H+ + NADPH + 10,11-dihydro-12-oxo-ltb4 | cytosol | - | LOC100771290 or Cbr3 | -
NADP-Dependent Leukotriene B4 12-Hydroxydehydrogenase | NADP+ + 5,12-dihydroxy-6,8,10,14-eicosatetraenoic acid -> H+ + NADPH + 12-oxo-leukotriene b4 | cytosol | - | Ptgr1 | -
Leukotriene C4 synthase | reduced glutathione + leukotriene a4 cytosol -> leukotriene c4 er | endoplasmic reticulum | 4.4.1.20 | Mgst2 or Mgst3 or Mgst1 | -
Gamma-glutamyltransferase 5 | h2o + leukotriene c4 er <-> l-glutamate(1-) + leukotriene d4 er | endoplasmic reticulum | 3.4.19.14 | Ggt5 | -
Prostaglandin G/H synthase | 2 o2 + H+ + NADPH + arachidonic acid -> h2o + NADP+ + prostaglandin h2 | endoplasmic reticulum | - | Ptgs2 or Ptgs1 | -
Thromboxane-A synthase | prostaglandin h2 -> thromboxane a2 | endoplasmic reticulum | 5.3.99.5 | Tbxas1 | -
Formation of Thromboxane B2 | h2o + thromboxane a2 <-> thromboxane b2 | endoplasmic reticulum | - | Slc27a5 | -
RE3010 | NAD+ + leukotriene b4(1-) <-> H+ + NADH + 12-oxo-leukotriene b4 | mitochondrion | - | LOC100771290 | -
RE3432 | H+ + NADPH + 10,11-dihydro-12-oxo-ltb4 <-> NADP+ + 10,11-dihydro-12-epi-leukotriene b4 | mitochondrion | - | LOC100771290 | -
RE3446 | CoA + atp c10h12n5o13p3 + 10,11-dihydro-12-epi-leukotriene b4 <-> amp c10h12n5o7p + diphosphate + 10,11-dihydro-ltb4-coa | mitochondrion | - | Acsl6 or Acsl5 or Acsl3 or Acsl1 or Acsl4 | -
Long-Chain-Fatty-Acid Coenzyme A Ligase | CoA + atp c10h12n5o13p3 + 10,11-dihydro-leukotriene b4 <-> amp c10h12n5o7p + diphosphate + 10,11-dihydro-ltb4-coa | mitochondrion | - | Acsl4 or Acsbg1 or Acsl3 or Acsbg2 or Slc27a2 or Acsl1 or Acsl6 or Acsl5 | -
RE3432 | H+ + NADPH + 10,11-dihydro-12-oxo-ltb4 <-> NADP+ + 10,11-dihydro-12-epi-leukotriene b4 | peroxisome | - | LOC100771290 | -
RE3446 | CoA + atp c10h12n5o13p3 + 10,11-dihydro-12-epi-leukotriene b4 <-> diphosphate + amp c10h12n5o7p + 10,11-dihydro-ltb4-coa | peroxisome | - | Acsl6 or Acsl3 or Acsl1 or Acsl4 or Slc27a2 or Acsl5 | -
Long-Chain-Fatty-Acid Coenzyme A Ligase | CoA + atp c10h12n5o13p3 + 10,11-dihydro-leukotriene b4 <-> diphosphate + amp c10h12n5o7p + 10,11-dihydro-ltb4-coa | peroxisome | - | Acsl4 or Acsbg1 or Acsl3 or Acsbg2 or Slc27a2 or Acsl1 or Acsl6 or Acsl5 | -
RE3485 | o2 + 5,8,11,14,17-eicosapentenoic acid -> 5-hydroperoxy-epa | cytosol | - | - | -
RE3493 | 2 H+ + 5-hydroperoxy-epa <-> h2o + 5-hepe; 5-hydroxyeicosapentaenoate | cytosol | - | - | -
RE3496 | pgh3 <-> prostaglandin e3 | cytosol | - | - | -
RE3496 | pgh3 <-> prostaglandin e3 | nucleus | - | Ptges3 | -
Carbonyl Reductase (NADPH) | NADP+ + leukotriene b4(1-) -> H+ + NADPH + 12-oxo-leukotriene b4 | mitochondrion | - | Cbr3 | -
Carbonyl Reductase (NADPH) | H+ + NADPH + 10,11-dihydro-12-oxo-ltb4 -> NADP+ + 10,11-dihydro-leukotriene b4 | mitochondrion | - | Cbr3 | -
Carbonyl Reductase (NADPH) | H+ + NADPH + 10,11-dihydro-12-oxo-ltb4 -> NADP+ + 10,11-dihydro-leukotriene b4 | peroxisome | - | Cbr3 | -
NAD Dependent 11-Hydroxythromboxane B2 Dehydrogenase | NAD+ + thromboxane-b2 -> H+ + NADH + 11-Dehydro-thromboxane B2 | cytosol | - | LOC100757658 or Aldh7a1 or Aldh9a1 or Aldh1b1 | -
Carbonyl reductase [NADPH] 1 | H+ + NADPH + prostaglandin e2 -> NADP+ + prostaglandin f2alpha | cytosol | 1.1.1.189 | Chcr2 or LOC100752270 or Chcr1 or LOC100753466 | -
HMR 1325 | NAD+ + prostaglandin f2alpha -> H+ + NADH + prostaglandin h2 | cytosol | - | - | -
Prostaglandin-E Synthase | prostaglandin h2 -> prostaglandin e2 | cytosol | 5.3.99.3 | Ptges3 | -

Genes: Alox5, Chcr2, LOC100752270, Chcr1, LOC100753466, Ggt5, LOC100755384, LOC100761725, LOC100773031, LOC100773326, LOC100774306, LOC100774594, Lta4h, Mgst2, Mgst3, Mgst1, Ptges3, Ptgs2, Ptgs1, Cbr3, LOC100771290, Aldh9a1, LOC100757371, Acsl6, Acsl5, Acsl3, Acsl1, Acsl4, Slc27a2, Tbxas1, Adhfe1, LOC100767061, Adh7, Adh5, LOC100767633, Acsbg1, Acsbg2, Ptgr1, LOC100757658, Aldh7a1, Aldh1b1, Slc27a5